Pathway: Carbapenem biosynthesis - Prochlorococcus marinus NATL2A
KEGG pathway pmn00332
Organism: Prochlorococcus marinus NATL2A (Prokaryotes > Bacteria > Cyanobacteriota > Prochlorococcus)
The steps and any description are KEGG's general ones. This genome's genes are matched to them by orthology.
Class: Metabolism > Biosynthesis of other secondary metabolites

Reactions
- L-Glutamate => L-Glutamyl 5-phosphate. ATP + L-Glutamate <=> ADP + L-Glutamyl 5-phosphate (R00239, EC 2.7.2.11). Catalysed by glutamate 5-kinase: PMN2A_0196.
- L-Glutamyl 5-phosphate => L-Glutamate 5-semialdehyde. L-Glutamate 5-semialdehyde + Orthophosphate + NADP+ <=> L-Glutamyl 5-phosphate + NADPH + H+ (R03313, EC 1.2.1.41). Catalysed by glutamate-5-semialdehyde dehydrogenase: PMN2A_0026.
